Tyrosine, Tryptophan, and Phenylalanine Metabolism in Coprococcus comes ATCC 27758
Subsystem of MegaModel for ASV00071;seqs=462564;samples=479 from 1 members (ModelSEED/MicrobiomeNotebooks), a genome-scale metabolic model of Coprococcus comes ATCC 27758. It holds 16 reactions and 20 genes.
The model file names no subsystems; reactions are grouped by the subsystem or pathway that their identifiers have in BiGG, VMH, KEGG or MetaCyc, so a group may be only a fragment of its pathway.

1. 3-deoxy-D-arabino-heptulosonate 7-phosphate synthetase (DDPA), EC 4.1.2.15
   D-Erythrose 4-phosphate + H2O + Phosphoenolpyruvate => 2-Dehydro-3-deoxy-D-arabino-heptonate 7-phosphate + phosphate  (cytosol)
   Genes: 470146.3.peg.2932 and 470146.3.peg.633

2. 3-dehydroquinate synthase (DHQS), EC 4.2.3.4
   2-Dehydro-3-deoxy-D-arabino-heptonate 7-phosphate => 3-Dehydroquinate + phosphate  (cytosol)
   Genes: 470146.3.peg.2933

3. 3-dehydroquinate dehydratase, irreversible (DHQTi), EC 4.2.1.10
   3-Dehydroquinate => 3-Dehydroshikimate + H2O  (cytosol)
   Genes: 470146.3.peg.2988

4. shikimate dehydrogenase (SHK3Dr), EC 1.1.1.25
   3-Dehydroshikimate + H+ + NADPH <=> Shikimate + NADP+  (cytosol)
   Genes: 470146.3.peg.2931 or 470146.3.peg.2986

5. shikimate kinase (SHKK), EC 2.7.1.71
   ATP + Shikimate => ADP + H+ + Shikimate 5-phosphate  (cytosol)
   Genes: 470146.3.2978_10_1.peg or 470146.3.2979_10_1.peg or 470146.3.772_1.peg

6. 3-phosphoshikimate 1-carboxyvinyltransferase (PSCVT), EC 2.5.1.19
   Shikimate 5-phosphate + Phosphoenolpyruvate <=> 5-O-(1-Carboxyvinyl)-3-phosphoshikimate + phosphate  (cytosol)
   Genes: 470146.3.1453_6.peg

7. chorismate synthase (CHORS), EC 4.2.3.5
   5-O-(1-Carboxyvinyl)-3-phosphoshikimate => chorismate + phosphate  (cytosol)
   Genes: 470146.3.2913.peg

8. chorismate mutase (CHORM), EC 5.4.99.5
   chorismate => Prephenate  (cytosol)
   Genes: 470146.3.2949_10_13.peg or 470146.3.2978_10_1.peg or 470146.3.2979_10_1.peg

9. prephenate dehydrogenase (PPND), EC 1.3.1.12
   NAD+ + Prephenate => 3-(4-hydroxyphenyl)pyruvate + CO2 + NADH  (cytosol)
   Genes: 470146.3.1452_15.peg

10. Tyrosine Transaminase (TYRTA), EC 2.6.1.1, 2.6.1.5, 2.6.1.57, 2.6.1.9
   2-Oxoglutarate + L-tyrosine <=> 3-(4-hydroxyphenyl)pyruvate + L-glutamate  (cytosol)
   Genes: 470146.3.2771_20.peg or 470146.3.488_20.peg or 470146.3.489_21_16.peg or 470146.3.489_21_16.peg

11. Phenylalanine Transaminase (PHETA1), EC 2.6.1.1, 2.6.1.42, 2.6.1.5, 2.6.1.57, 2.6.1.58, 2.6.1.9
   2-Oxoglutarate + L-phenylalanine <=> keto-phenylpyruvate + L-glutamate  (cytosol)
   Genes: 470146.3.2771_20.peg or 470146.3.488_20.peg or 470146.3.489_21_16.peg or 470146.3.489_21_16.peg

12. PrephenateNADP+ oxidoreductase(decarboxylating) (PPND2), EC 1.3.1.13
   NADP+ + Prephenate => 3-(4-hydroxyphenyl)pyruvate + CO2 + NADPH  (cytosol)
   Genes: 470146.3.peg.1452

13. prephenate dehydratase (PPNDH), EC 4.2.1.51
   H+ + Prephenate => CO2 + H2O + keto-phenylpyruvate  (cytosol)
   Genes: 470146.3.2949_10_13.peg

14. tryptophan synthase (indoleglycerol phosphate) (TRPS1), EC 4.2.1.20
   C-(3-Indolyl)-glycerol 3-phosphate + L-serine => L-tryptophan + Glyceraldehyde 3-phosphate + H2O  (cytosol)
   Genes: 470146.3.2250_10.peg or 470146.3.2251_10.peg

15. tryptophan synthase (indoleglycerol phosphate) (TRPS3), EC 4.1.2.8, 4.2.1.20
   C-(3-Indolyl)-glycerol 3-phosphate => Glyceraldehyde 3-phosphate + Indole  (cytosol)
   Genes: 470146.3.peg.2251

16. tryptophan synthase (indole) (TRPS2), EC 4.2.1.122, 4.2.1.20
   Indole + L-serine => H2O + L-tryptophan  (cytosol)
   Genes: 470146.3.peg.2251

Genes: 470146.3.2949_10_13.peg, 470146.3.2978_10_1.peg, 470146.3.2979_10_1.peg, 470146.3.2913.peg, 470146.3.peg.2932, 470146.3.peg.633, 470146.3.peg.2933, 470146.3.peg.2988, 470146.3.2771_20.peg, 470146.3.488_20.peg, 470146.3.489_21_16.peg, 470146.3.1452_15.peg, 470146.3.peg.1452, 470146.3.1453_6.peg, 470146.3.peg.2931, 470146.3.peg.2986, 470146.3.772_1.peg, 470146.3.2250_10.peg, 470146.3.2251_10.peg, 470146.3.peg.2251